ecoli_k12_genome (kshitijtandon/fisabio-gapseq-workshop), a genome-scale metabolic model of an organism or community that the file does not name: subsystems with one or two reactions (part 2 of 4)

1. oxalyl-CoA carboxy-lyase (formyl-CoA-forming), EC 4.1.1.8
   H+ + Oxalyl-CoA -> CO2 + Formyl-CoA  (cytosol)
   Genes: NP_416874.1
2. Formyl-CoA hydrolase, EC 3.1.2.10
   H2O + Formyl-CoA -> 2 H+ + CoA + Formate  (cytosol)
Subsystem: oxalate degradation VI

1. ATP:sulfate adenylyltransferase, EC 2.7.7.4
   ATP + Sulfate <-> PPi + APS  (cytosol)
   Genes: NP_417231.1 and NP_417232.1
2. ATP:selenate adenylyltransferase, EC 2.7.7.4
   ATP + Selenate -> PPi + H+ + Adenylylselenate  (cytosol)
   Genes: NP_417231.1 and NP_417232.1
Subsystem: dissimilatory sulfate reduction I (to hydrogen sufide))

1. ATP:sulfate adenylyltransferase, EC 2.7.7.4
   ATP + Sulfate <-> PPi + APS  (cytosol)
   Genes: NP_417231.1 and NP_417232.1
2. ATP:selenate adenylyltransferase, EC 2.7.7.4
   ATP + Selenate -> PPi + H+ + Adenylylselenate  (cytosol)
   Genes: NP_417231.1 and NP_417232.1
Subsystem: sulfite oxidation III

1. ATP:sulfate adenylyltransferase, EC 2.7.7.4
   ATP + Sulfate <-> PPi + APS  (cytosol)
   Genes: NP_417231.1 and NP_417232.1
2. ATP:selenate adenylyltransferase, EC 2.7.7.4
   ATP + Selenate -> PPi + H+ + Adenylylselenate  (cytosol)
   Genes: NP_417231.1 and NP_417232.1
Subsystem: selenate reduction

1. ATP:riboflavin 5'-phosphotransferase, EC 2.7.1.26
   Riboflavin + ATP -> H+ + ADP + FMN  (cytosol)
   Genes: NP_414566.1
Subsystem: roseoflavin biosynthesis

1. L-Arginine iminohydrolase, EC 3.5.3.6
   H2O + L-Arginine -> NH3 + Citrulline  (cytosol)
Subsystem: PWY4

1. L-arginine carboxy-lyase (agmatine-forming), EC 4.1.1.19
   H+ + L-Arginine -> CO2 + Agmatine  (cytosol)
   Genes: NP_414728.1 or NP_415220.1 or NP_417413.1 or NP_417440.4 or NP_418541.2 or NP_418555.1
Subsystem: L-arginine degradation IV (arginine decarboxylase/agmatine deiminase pathway)

1. L-arginine carboxy-lyase (agmatine-forming), EC 4.1.1.19
   H+ + L-Arginine -> CO2 + Agmatine  (cytosol)
   Genes: NP_414728.1 or NP_415220.1 or NP_417413.1 or NP_417440.4 or NP_418541.2 or NP_418555.1
Subsystem: arginine dependent acid resistance

1. L-arginine carboxy-lyase (agmatine-forming), EC 4.1.1.19
   H+ + L-Arginine -> CO2 + Agmatine  (cytosol)
   Genes: NP_414728.1 or NP_415220.1 or NP_417413.1 or NP_417440.4 or NP_418541.2 or NP_418555.1
2. Agmatine amidinohydrolase, EC 3.5.3.11
   H2O + Agmatine -> Putrescine + Urea  (cytosol)
   Genes: NP_417412.1
Subsystem: L-arginine degradation III (arginine decarboxylase/agmatinase pathway)

1. L-arginine carboxy-lyase (agmatine-forming), EC 4.1.1.19
   H+ + L-Arginine -> CO2 + Agmatine  (cytosol)
   Genes: NP_414728.1 or NP_415220.1 or NP_417413.1 or NP_417440.4 or NP_418541.2 or NP_418555.1
2. Agmatine amidinohydrolase, EC 3.5.3.11
   H2O + Agmatine -> Putrescine + Urea  (cytosol)
   Genes: NP_417412.1
Subsystem: putrescine biosynthesis I

1. L-arginine carboxy-lyase (agmatine-forming), EC 4.1.1.19
   H+ + L-Arginine -> CO2 + Agmatine  (cytosol)
   Genes: NP_414728.1 or NP_415220.1 or NP_417413.1 or NP_417440.4 or NP_418541.2 or NP_418555.1
Subsystem: putrescine biosynthesis II

1. acetyl-CoA:L-serine O-acetyltransferase, EC 2.3.1.30
   Acetyl-CoA + L-Serine -> CoA + O-Acetyl-L-serine  (cytosol)
   Genes: NP_418064.1
Subsystem: D-cycloserine biosynthesis

1. serine racemase, EC 5.1.1.10, 5.1.1.18
   L-Serine <-> D-Serine  (cytosol)
2. D-Ala-D-Ala dipeptidase, EC 3.4.13.22
   H2O + Ala-Ala -> 2 D-Alanine  (cytosol)
   Genes: NP_416005.1
Subsystem: vancomycin resistance II

1. serine racemase, EC 5.1.1.10, 5.1.1.18
   L-Serine <-> D-Serine  (cytosol)
Subsystem: PWY-8140

1. Formaldehyde:NAD+ oxidoreductase, EC 1.2.1.46
   H2O + NAD + Formaldehyde -> 2 H+ + NADH + Formate  (cytosol)
   Genes: NP_414846.1 or NP_415816.1 or NP_415903.4 or NP_415933.1 or NP_415961.1 or NP_417147.1 or NP_418045.4
Subsystem: formaldehyde oxidation IV (thiol-independent)

1. Sarcosine:oxygen oxidoreductase (demethylating), EC 1.5.3.1
   H2O + O2 + Sarcosine -> H2O2 + Glycine + Formaldehyde  (cytosol)
   Genes: NP_415577.1
Subsystem: creatinine degradation I

1. Sarcosine:oxygen oxidoreductase (demethylating), EC 1.5.3.1
   H2O + O2 + Sarcosine -> H2O2 + Glycine + Formaldehyde  (cytosol)
   Genes: NP_415577.1
2. Creatinine iminohydrolase, EC 3.5.4.21
   H2O + H+ + Creatinine -> NH3 + N-Methylhydantoin  (cytosol)
   Genes: NP_414871.1
Subsystem: creatinine degradation II

1. ATP:thiamine phosphotransferase, EC 2.7.1.89
   ATP + Thiamin -> H+ + ADP + Thiamine phosphate  (cytosol)
   Genes: NP_415624.1
2. ATP:thiamin-phosphate phosphotransferase, EC 2.7.4.16
   H+ + ATP + Thiamine phosphate -> TPP + ADP  (cytosol)
   Genes: NP_414951.1
Subsystem: thiamine salvage I

1. L-ornithine carboxy-lyase (putrescine-forming), EC 4.1.1.17
   H+ + Ornithine -> CO2 + Putrescine  (cytosol)
   Genes: NP_417440.4
Subsystem: putrescine biosynthesis III

1. ornithine racemase, EC 5.1.1.10, 5.1.1.12
   Ornithine <-> D-Ornithine  (cytosol)
   Genes: NP_417317.1
Subsystem: staphyloferrin A biosynthesis

1. L-tryptophan indole-lyase (deaminating; pyruvate-forming), EC 4.1.99.1
   H2O + L-Tryptophan -> Pyruvate + NH3 + indol  (cytosol)
   Genes: NP_418164.4
Subsystem: L-tryptophan degradation II (via pyruvate)

1. L-Tryptophan:2-oxoglutarate aminotransferase, EC 2.6.1.1, 2.6.1.57, 2.6.1.27
   2-Oxoglutarate + L-Tryptophan <-> L-Glutamate + Indolepyruvate  (cytosol)
   Genes: NP_415448.1 or NP_418478.1
2. 5-Hydroxy-L-tryptophan:2-oxoglutarate aminotransferase, EC 2.6.1.1, 2.6.1.57, 2.6.1.27
   2-Oxoglutarate + 5-Hydroxy-L-tryptophan <-> L-Glutamate + 5-Hydroxyindolepyruvate  (cytosol)
   Genes: NP_415448.1 or NP_418478.1
Subsystem: L-tyrosine degradation II

1. L-Tryptophan:2-oxoglutarate aminotransferase, EC 2.6.1.1, 2.6.1.57, 2.6.1.27
   2-Oxoglutarate + L-Tryptophan <-> L-Glutamate + Indolepyruvate  (cytosol)
   Genes: NP_415448.1 or NP_418478.1
2. 5-Hydroxy-L-tryptophan:2-oxoglutarate aminotransferase, EC 2.6.1.1, 2.6.1.57, 2.6.1.27
   2-Oxoglutarate + 5-Hydroxy-L-tryptophan <-> L-Glutamate + 5-Hydroxyindolepyruvate  (cytosol)
   Genes: NP_415448.1 or NP_418478.1
Subsystem: 4-hydroxyphenylpyruvate biosynthesis

1. L-Tryptophan:2-oxoglutarate aminotransferase, EC 2.6.1.1, 2.6.1.57, 2.6.1.27
   2-Oxoglutarate + L-Tryptophan <-> L-Glutamate + Indolepyruvate  (cytosol)
   Genes: NP_415448.1 or NP_418478.1
2. 5-Hydroxy-L-tryptophan:2-oxoglutarate aminotransferase, EC 2.6.1.1, 2.6.1.57, 2.6.1.27
   2-Oxoglutarate + 5-Hydroxy-L-tryptophan <-> L-Glutamate + 5-Hydroxyindolepyruvate  (cytosol)
   Genes: NP_415448.1 or NP_418478.1
Subsystem: indole-3-acetate biosynthesis VI (bacteria)

1. L-Phenylalanine:2-oxoglutarate aminotransferase, EC 2.6.1.1, 2.6.1.57, 2.6.1.27
   2-Oxoglutarate + L-Phenylalanine <-> L-Glutamate + Phenylpyruvate  (cytosol)
   Genes: NP_415448.1 or NP_418478.1
Subsystem: L-homophenylalanine biosynthesis

1. (S)-Lactate:NAD+ oxidoreductase, EC 1.1.1.27
   NAD + L-Lactate <-> H+ + Pyruvate + NADH  (cytosol)
   Genes: NP_414840.1 or NP_414841.1
2. 3-Mercaptolactate:NAD+ oxidoreductase, EC 1.1.1.27
   NAD + 3-Mercaptolactate <-> H+ + NADH + Mercaptopyruvate  (cytosol)
   Genes: NP_414840.1 or NP_414841.1
Subsystem: pyruvate fermentation to lactate

1. (R)-Lactate:NAD+ oxidoreductase, EC 1.1.1.28
   NAD + D-Lactate <-> H+ + Pyruvate + NADH  (cytosol)
   Genes: NP_415898.1
2. D-Ala-D-Ala dipeptidase, EC 3.4.13.22
   H2O + Ala-Ala -> 2 D-Alanine  (cytosol)
   Genes: NP_416005.1
Subsystem: vancomycin resistance I

1. (R)-Lactate:NAD+ oxidoreductase, EC 1.1.1.28
   NAD + D-Lactate <-> H+ + Pyruvate + NADH  (cytosol)
   Genes: NP_415898.1
Subsystem: PWY-8274

1. Succinate-semialdehyde:NAD+ oxidoreductase, EC 1.2.1.24
   H2O + NAD + 4-Oxobutanoate -> 2 H+ + NADH + Succinate  (cytosol)
   Genes: NP_414846.1 or NP_415816.1 or NP_415903.4 or NP_415933.1 or NP_415961.1 or NP_416042.2 or NP_417147.1 or NP_418045.4
Subsystem: N-methylpyrrolidone degradation

1. Succinate-semialdehyde:NADP+ oxidoreductase, EC 1.2.1.79
   H2O + NADP + 4-Oxobutanoate -> 2 H+ + NADPH + Succinate  (cytosol)
   Genes: NP_414846.1 or NP_415816.1 or NP_415903.4 or NP_415933.1 or NP_415961.1 or NP_416042.2 or NP_417147.1 or NP_418045.4
2. 5-carboxymethyl-2-hydroxymuconic-semialdehyde:NAD+ oxidoreductase, EC 1.2.1.60
   H2O + NAD + 5-Carboxymethyl-2-hydroxymuconic semialdehyde <-> 2 H+ + NADH + 5-Carboxymethyl-2-hydroxymuconate  (cytosol)
   Genes: NP_414846.1 or NP_415816.1 or NP_415903.4 or NP_415933.1 or NP_415961.1 or NP_417147.1 or NP_418045.4
Subsystem: 4-hydroxyphenylacetate degradation

1. Succinate-semialdehyde:NADP+ oxidoreductase, EC 1.2.1.79
   H2O + NADP + 4-Oxobutanoate -> 2 H+ + NADPH + Succinate  (cytosol)
   Genes: NP_414846.1 or NP_415816.1 or NP_415903.4 or NP_415933.1 or NP_415961.1 or NP_416042.2 or NP_417147.1 or NP_418045.4
Subsystem: nicotine degradation II (pyrrolidine pathway)

1. Acetyl-CoA:carbon-dioxide ligase (ADP-forming), EC 6.4.1.2
   ATP + H2CO3 + Acetyl-CoA -> Phosphate + H+ + ADP + Malonyl-CoA  (cytosol)
   Genes: (NP_414727.1 or NP_417722.1) and NP_416819.1
Subsystem: jadomycin biosynthesis

1. L-threonine acetaldehyde-lyase (glycine-forming), EC 4.1.2.48, 4.1.2.5
   L-Threonine -> Acetaldehyde + Glycine  (cytosol)
   Genes: NP_415391.1
2. L-Allothreonine acetaldehyde-lyase, EC 4.1.2.48, 4.1.2.5
   L-Allothreonine <-> Acetaldehyde + Glycine  (cytosol)
   Genes: NP_415391.1
Subsystem: glycine biosynthesis IV

1. D-Mannitol-1-phosphate:NAD+ 5-oxidoreductase, EC 1.1.1.17
   NAD + D-mannitol-1-phosphate <-> H+ + NADH + D-fructose-6-phosphate  (cytosol)
   Genes: NP_418057.1
2. D-Mannitol-1-phosphate:NAD+ 5-oxidoreductase, EC 1.1.1.140
   NAD + D-mannitol-1-phosphate <-> H+ + NADH + 6-O-phosphonato-beta-D-fructofuranose  (cytosol)
   Genes: NP_417185.1 or NP_418057.1
Subsystem: mannitol degradation I

1. D-mannose-6-phosphate aldose-ketose-isomerase, EC 5.3.1.8
   D-mannose-6-phosphate <-> D-fructose-6-phosphate  (cytosol)
   Genes: NP_416130.3
2. D-mannose-6-phosphate aldose-ketose-isomerase, EC 5.3.1.8
   D-mannose-6-phosphate <-> 6-O-phosphonato-beta-D-fructofuranose  (cytosol)
   Genes: NP_416130.3
Subsystem: D-mannose degradation I

1. Urea:carbon-dioxide ligase (ADP-forming), EC 6.3.4.6, 3.5.1.45
   ATP + H2CO3 + Urea -> Phosphate + H+ + ADP + Allophanate  (cytosol)
   Genes: NP_415240.1
2. Urea carboxylase, EC 6.3.4.6, 3.5.1.45
   H2O + CO2 + ATP + Urea -> Phosphate + 2 H+ + ADP + Allophanate  (cytosol)
   Genes: NP_415240.1
Subsystem: urea degradation I

1. Nitrite reductase (NAD(P)H), EC 1.7.1.4, 1.6.6.4
   5 H+ + 3 NADPH + Nitrite -> 2 H2O + NH3 + 3 NADP  (cytosol)
   Genes: NP_417824.1
Subsystem: nitrate reduction V (assimilatory)

1. Succinyl-CoA:acetyl-CoA C-acyltransferase, EC 2.3.1.16
   CoA + 3-Oxoadipyl-CoA -> Acetyl-CoA + Succinyl-CoA  (cytosol)
   Genes: NP_415915.1 or NP_416728.1 or NP_416844.1 or NP_417321.2 or YP_026272.1
Subsystem: 3-oxoadipate degradation

1. Succinyl-CoA:acetyl-CoA C-acyltransferase, EC 2.3.1.16
   CoA + 3-Oxoadipyl-CoA -> Acetyl-CoA + Succinyl-CoA  (cytosol)
   Genes: NP_415915.1 or NP_416728.1 or NP_416844.1 or NP_417321.2 or YP_026272.1
Subsystem: 4-methylcatechol degradation (ortho cleavage)

1. (R)-Methylmalonyl-CoA CoA-carbonylmutase, EC 5.4.99.2
   L-methylmalonyl-CoA <-> Succinyl-CoA  (cytosol)
   Genes: NP_417392.1
Subsystem: propanoyl CoA degradation I

1. hydrogen-sulfide:NADP+ oxidoreductase, EC 1.8.1.2
   3 H+ + 3 NADPH + Sulfite -> 3 H2O + 3 NADP + H2S  (cytosol)
   Genes: NP_417243.1 and NP_417244.1
Subsystem: thiosulfate oxidation I (to tetrathionate)

1. GDP-mannose 4,6-hydro-lyase (GDP-4-dehydro-6-deoxy-D-mannose-forming), EC 4.2.1.47
   GDP-mannose -> H2O + GDP-4-dehydro-D-rhamnose  (cytosol)
   Genes: NP_416557.1
Subsystem: GDP-N-formyl-alpha-D-perosamine biosynthesis

1. GDP-mannose 4,6-hydro-lyase (GDP-4-dehydro-6-deoxy-D-mannose-forming), EC 4.2.1.47
   GDP-mannose -> H2O + GDP-4-dehydro-D-rhamnose  (cytosol)
   Genes: NP_416557.1
Subsystem: GDP-D-perosamine biosynthesis

1. GDP-mannose 4,6-hydro-lyase (GDP-4-dehydro-6-deoxy-D-mannose-forming), EC 4.2.1.47
   GDP-mannose -> H2O + GDP-4-dehydro-D-rhamnose  (cytosol)
   Genes: NP_416557.1
Subsystem: GDP-L-colitose biosynthesis

1. GDP-mannose 4,6-hydro-lyase (GDP-4-dehydro-6-deoxy-D-mannose-forming), EC 4.2.1.47
   GDP-mannose -> H2O + GDP-4-dehydro-D-rhamnose  (cytosol)
   Genes: NP_416557.1
Subsystem: GDP-mycosamine biosynthesis

1. GDP-mannose 4,6-hydro-lyase (GDP-4-dehydro-6-deoxy-D-mannose-forming), EC 4.2.1.47
   GDP-mannose -> H2O + GDP-4-dehydro-D-rhamnose  (cytosol)
   Genes: NP_416557.1
Subsystem: PWY-8225

1. L-Glutamate:L-cysteine gamma-ligase (ADP-forming), EC 6.3.2.2
   ATP + L-Glutamate + L-Cysteine -> Phosphate + H+ + ADP + gamma-Glutamylcysteine  (cytosol)
   Genes: NP_415113.1 or NP_417173.1
Subsystem: ergothioneine biosynthesis I (bacteria)

1. L-cysteinylglycine dipeptidase, EC 3.4.11.1, 3.4.1.1
   H2O + Cys-Gly -> Glycine + L-Cysteine  (cytosol)
   Genes: NP_414772.1 or NP_418681.1
2. rxn12003, EC 3.4.11.1, 3.4.1.1
   H2O + R-S-Cysteinylglycine <-> H+ + Glycine + R-S-Alanine  (cytosol)
   Genes: NP_418681.1
Subsystem: PWY3

1. 5,10-Methylenetetrahydrofolate:glycine hydroxymethyltransferase, EC 2.1.2.1
   H2O + Glycine + 5-10-Methylenetetrahydrofolate <-> L-Serine + Tetrahydrofolate  (cytosol)
   Genes: NP_417046.1
2. 5,10-methylenetetrahydromethanopterin:glycine hydroxymethyltransferase, EC 2.1.2.1
   L-Serine + H4MPT -> H2O + Glycine + 5,10-Methylenetetrahydromethanopterin  (cytosol)
   Genes: NP_417046.1
Subsystem: glycine biosynthesis I

1. UMP:diphosphate phospho-alpha-D-ribosyltransferase, EC 2.4.2.9
   PRPP + Uracil -> PPi + H+ + UMP  (cytosol)
   Genes: NP_416993.2
Subsystem: pyrimidine nucleobases salvage I

1. chorismate pyruvate-lyase (amino-accepting; anthranilate-forming), EC 4.1.3.27
   NH3 + Chorismate -> H2O + H+ + Pyruvate + Anthranilate  (cytosol)
   Genes: (NP_415780.1 or NP_416326.1) and NP_417819.1
2. Chorismate pyruvate-lyase (amino-accepting), EC 4.1.3.27
   L-Glutamine + Chorismate -> H+ + Pyruvate + L-Glutamate + Anthranilate  (cytosol)
   Genes: (NP_415780.1 or NP_416326.1) and NP_417819.1
Subsystem: 4-hydroxy-2(1H)-quinolone biosynthesis

1. glycerol:NAD+ 2-oxidoreductase, EC 1.1.1.6
   NAD + Glycerol <-> H+ + NADH + Glycerone  (cytosol)
   Genes: NP_418380.4
2. Phosphoenolpyruvate:glycerone phosphotransferase, EC 2.7.1.121
   Phosphoenolpyruvate + Glycerone -> Pyruvate + Glycerone-phosphate  (cytosol)
   Genes: NP_415716.4 and NP_415717.1 and NP_415718.6
Subsystem: glycerol degradation V

1. ATP:choline phosphotransferase, EC 2.7.1.32
   Choline + ATP -> H+ + ADP + Phosphocholine  (cytosol)
   Genes: NP_416607.1
Subsystem: prenylated FMNH2 biosynthesis

1. ATP:choline phosphotransferase, EC 2.7.1.32
   Choline + ATP -> H+ + ADP + Phosphocholine  (cytosol)
   Genes: NP_416607.1
Subsystem: phosphatidylcholine biosynthesis I

1. ATP:choline phosphotransferase, EC 2.7.1.32
   Choline + ATP -> H+ + ADP + Phosphocholine  (cytosol)
   Genes: NP_416607.1
Subsystem: type IV lipoteichoic acid biosynthesis (S. pneumoniae)

1. ATP:choline phosphotransferase, EC 2.7.1.32
   Choline + ATP -> H+ + ADP + Phosphocholine  (cytosol)
   Genes: NP_416607.1
Subsystem: cell-surface glycoconjugate-linked phosphocholine biosynthesis

1. sn-Glycero-3-phosphocholine glycerophosphohydrolase, EC 3.1.4.46
   H2O + Glycerophosphocholine -> H+ + Choline + Glycerol-3-phosphate  (cytosol)
   Genes: NP_416742.1
2. sn-Glycero-3-phosphoethanolamine glycerophosphohydrolase, EC 3.1.4.46
   H2O + Glycerophosphoethanolamine -> H+ + Aminoethanol + Glycerol-3-phosphate  (cytosol)
   Genes: NP_416742.1
Subsystem: phosphatidylcholine resynthesis via glycerophosphocholine

1. glycerol:NAD+ 2-oxidoreductase, EC 1.1.1.6
   NAD + Glycerol <-> H+ + NADH + Glycerone  (cytosol)
   Genes: NP_418380.4
Subsystem: glycerol degradation II

1. ATP:D-ribose-5-phosphate diphosphotransferase, EC 2.7.6.1
   ATP + ribose-5-phosphate -> H+ + AMP + PRPP  (cytosol)
   Genes: NP_415725.1
2. ATP:D-ribose-5-phosphate diphosphotransferase, EC 2.7.6.1
   ATP + alpha-D-Ribose 5-phosphate -> H+ + AMP + PRPP  (cytosol)
   Genes: NP_415725.1
Subsystem: PRPP biosynthesis

1. ATP:2-dehydro-3-deoxy-galactonokinase, EC 2.7.1.178, 2.7.1.58
   ATP + 2-Dehydro-3-deoxy-D-galactonate -> H+ + ADP + 2-Dehydro-3-deoxy-D-galactonate 6-phosphate  (cytosol)
   Genes: NP_418148.1
2. 2-dehydro-3-deoxy-D-galactonate-6-phosphate D-glyceraldehyde-3-phosphate-lyase (pyruvate-forming), EC 4.1.2.55, 4.1.2.21
   2-Dehydro-3-deoxy-D-galactonate 6-phosphate <-> Pyruvate + Glyceraldehyde3-phosphate  (cytosol)
   Genes: NP_416364.1 or YP_026238.1
Subsystem: L-glucose degradation

1. D-tagatose 1,6-bisphosphate D-glyceraldehyde-3-phosphate-lyase (glycerone-phosphate-forming), EC 4.1.2.40
   D-Tagatose 1,6-biphosphate <-> Glycerone-phosphate + Glyceraldehyde3-phosphate  (cytosol)
   Genes: (NP_416598.1 or NP_417601.1) and (NP_416599.2 or NP_417606.1)
Subsystem: D-tagatose degradation

1. ATP:inosine 5'-phosphotransferase, EC 2.7.1.73
   ATP + Inosine -> H+ + ADP + IMP  (cytosol)
   Genes: NP_415010.1
2. ATP:guanosine 5'-phosphotransferase, EC 2.7.1.73
   ATP + Guanosine -> H+ + ADP + GMP  (cytosol)
   Genes: NP_415010.1
Subsystem: guanine and guanosine salvage III

1. Butanoyl-CoA:acetate CoA-transferase, EC 2.8.3.1, 2.8.3.8
   Acetate + Butyryl-CoA <-> Acetyl-CoA + Butyrate  (cytosol)
   Genes: (NP_416209.1 or NP_416725.1) and NP_416726.1
Subsystem: AC-BUT-COATRANS

1. Nicotinamide amidohydrolase, EC 3.5.1.19
   H2O + Nicotinamide -> NH3 + Niacin  (cytosol)
   Genes: NP_416282.4
Subsystem: aldoxime degradation

1. 4-hydroxybenzaldehyde:NAD+ oxidoreductase, EC 1.2.1.64
   H2O + NAD + p-Hydroxybenzaldehyde <-> 2 H+ + NADH + 4-Hydroxybenzoate  (cytosol)
   Genes: NP_414846.1 or NP_415816.1 or NP_415903.4 or NP_415933.1 or NP_415961.1 or NP_416042.2 or NP_417147.1 or NP_418045.4
2. 3-hydroxybenzaldehyde:NAD+ oxidoreductase, EC 1.2.1.64
   H2O + NAD + 3-Hydroxybenzaldehyde <-> 2 H+ + NADH + 3-Hydroxybenzoate  (cytosol)
   Genes: NP_414846.1 or NP_415816.1 or NP_415903.4 or NP_415933.1 or NP_415961.1 or NP_416042.2 or NP_417147.1 or NP_418045.4
Subsystem: 4-hydroxymandelate degradation

1. chorismate pyruvate-lyase (4-hydroxybenzoate-forming), EC 4.1.3.40
   Chorismate -> Pyruvate + 4-Hydroxybenzoate  (cytosol)
   Genes: NP_418463.4
Subsystem: 4-hydroxybenzoate biosynthesis II (bacteria)

1. chorismate pyruvate-lyase (4-hydroxybenzoate-forming), EC 4.1.3.40
   Chorismate -> Pyruvate + 4-Hydroxybenzoate  (cytosol)
   Genes: NP_418463.4
Subsystem: phenolphthiocerol biosynthesis

1. chorismate pyruvate-lyase (4-hydroxybenzoate-forming), EC 4.1.3.40
   Chorismate -> Pyruvate + 4-Hydroxybenzoate  (cytosol)
   Genes: NP_418463.4
Subsystem: p-HBAD biosynthesis

1. chorismate pyruvate-lyase (4-hydroxybenzoate-forming), EC 4.1.3.40
   Chorismate -> Pyruvate + 4-Hydroxybenzoate  (cytosol)
   Genes: NP_418463.4
Subsystem: polybrominated phenols biosynthesis

1. chorismate pyruvate-lyase (4-hydroxybenzoate-forming), EC 4.1.3.40
   Chorismate -> Pyruvate + 4-Hydroxybenzoate  (cytosol)
   Genes: NP_418463.4
Subsystem: polybrominated dihydroxylated diphenyl ethers biosynthesis

1. chorismate pyruvate-lyase (4-hydroxybenzoate-forming), EC 4.1.3.40
   Chorismate -> Pyruvate + 4-Hydroxybenzoate  (cytosol)
   Genes: NP_418463.4
Subsystem: spongiadioxin C biosynthesis

1. ATP:D-mannose 6-phosphotransferase, EC 2.7.1.7
   ATP + D-Mannose -> H+ + ADP + D-mannose-6-phosphate  (cytosol)
   Genes: NP_414928.2 or NP_415637.1
Subsystem: CMP-2-keto-3-deoxy-D-glycero-D-galacto-nononate biosynthesis

1. (S)-3-hydroxy-3-methylglutaryl-CoA acetoacetate-lyase (acetyl-CoA-forming), EC 4.1.3.4
   HMG-CoA -> Acetyl-CoA + Acetoacetate  (cytosol)
2. 3-hydroxy-3-(4-methylpent-3-en-1-yl)glutaryl-CoA acetate-lyase (7-methyl-3-oxooct-6-enoyl-CoA-forming), EC 4.1.3.4
   3-Hydroxy-3-(4-methylpent-3-en-1-yl)glutaryl-CoA <-> Acetate + 7-Methyl-3-oxo-6-octenoyl-CoA  (cytosol)
Subsystem: mevalonate degradation

1. Carbamoyl-phosphate:L-ornithine carbamoyltransferase, EC 2.1.3.3
   Carbamoylphosphate + Ornithine -> Phosphate + H+ + Citrulline  (cytosol)
   Genes: NP_414807.1 or NP_418675.1
Subsystem: L-citrulline degradation

1. Methylthioadenosine methylthioribohydrolase, EC 3.2.2.9, 3.2.2.16
   H2O + 5-Methylthioadenosine <-> Adenine + 5-Methylthio-D-ribose  (cytosol)
   Genes: NP_414701.1
Subsystem: S-methyl-5'-thioadenosine degradation IV

1. Methylthioadenosine methylthioribohydrolase, EC 3.2.2.9, 3.2.2.16
   H2O + 5-Methylthioadenosine <-> Adenine + 5-Methylthio-D-ribose  (cytosol)
   Genes: NP_414701.1
Subsystem: S-methyl-5'-thioadenosine degradation I

1. S-methyl-5'-thioadenosine:phosphate S-methyl-5-thio-alpha-D-ribosyl-transferase, EC 2.4.2.28
   Phosphate + 5-Methylthioadenosine <-> Adenine + methylthioribose-1-phosphate  (cytosol)
   Genes: NP_417084.1
2. 5-deoxyadenosine phosphorylase, EC 2.4.2.28
   Phosphate + 5'-Deoxyadenosine -> Adenine + 5-Deoxyribose-1-phosphate  (cytosol)
   Genes: NP_417084.1
Subsystem: S-methyl-5'-thioadenosine degradation II

1. L-Threonine:NAD+ oxidoreductase, EC 1.1.1.103
   NAD + L-Threonine -> H+ + NADH + L-2-Amino-acetoacetate  (cytosol)
   Genes: NP_418073.1
2. (R)-1-Aminopropan-2-ol:NAD+ oxidoreductase, EC 1.1.1.75
   NAD + 1-Aminopropan-2-ol <-> H+ + NADH + Aminoacetone  (cytosol)
   Genes: NP_418380.4
Subsystem: aminopropanol phosphate biosynthesis II

1. UDP-L-arabinose 4-epimerase, EC 5.1.3.5
   UDP-L-arabinose <-> UDP-xylose  (cytosol)
   Genes: NP_415280.3
Subsystem: UDP-beta-L-arabinose biosynthesis I (from UDP-alpha-D-xylose)

1. ATP:D-ribulose 5-phosphotransferase, EC 2.7.1.16
   ATP + D-Ribulose -> H+ + ADP + D-Ribulose5-phosphate  (cytosol)
   Genes: NP_414605.1
Subsystem: ribitol degradation

1. UDP galactose:undecaprenyl-phosphate galactose phosphotransferase, EC 2.7.8.6
   UDP-galactose + Undecaprenylphosphate <-> UMP + alpha-D-Galactosyl-diphosphoundecaprenol  (cytosol)
Subsystem: succinoglycan biosynthesis

1. UDP galactose:undecaprenyl-phosphate galactose phosphotransferase, EC 2.7.8.6
   UDP-galactose + Undecaprenylphosphate <-> UMP + alpha-D-Galactosyl-diphosphoundecaprenol  (cytosol)
Subsystem: Salmonella enterica serotype O:4 O antigen biosynthesis (group B1)

1. UDP galactose:undecaprenyl-phosphate galactose phosphotransferase, EC 2.7.8.6
   UDP-galactose + Undecaprenylphosphate <-> UMP + alpha-D-Galactosyl-diphosphoundecaprenol  (cytosol)
Subsystem: Salmonella enterica serotype O:8 O antigen biosynthesis

1. UDP galactose:undecaprenyl-phosphate galactose phosphotransferase, EC 2.7.8.6
   UDP-galactose + Undecaprenylphosphate <-> UMP + alpha-D-Galactosyl-diphosphoundecaprenol  (cytosol)
Subsystem: Salmonella enterica serotype O:9 O antigen biosynthesis

1. UDP galactose:undecaprenyl-phosphate galactose phosphotransferase, EC 2.7.8.6
   UDP-galactose + Undecaprenylphosphate <-> UMP + alpha-D-Galactosyl-diphosphoundecaprenol  (cytosol)
Subsystem: Salmonella enterica serotype O:3,10 O antigen biosynthesis

1. UDP galactose:undecaprenyl-phosphate galactose phosphotransferase, EC 2.7.8.6
   UDP-galactose + Undecaprenylphosphate <-> UMP + alpha-D-Galactosyl-diphosphoundecaprenol  (cytosol)
Subsystem: Salmonella enterica serotype O:9,46 O antigen biosynthesis

1. UDP galactose:undecaprenyl-phosphate galactose phosphotransferase, EC 2.7.8.6
   UDP-galactose + Undecaprenylphosphate <-> UMP + alpha-D-Galactosyl-diphosphoundecaprenol  (cytosol)
Subsystem: Salmonella enterica serotype O:2 O antigen biosynthesis

1. UDP galactose:undecaprenyl-phosphate galactose phosphotransferase, EC 2.7.8.6
   UDP-galactose + Undecaprenylphosphate <-> UMP + alpha-D-Galactosyl-diphosphoundecaprenol  (cytosol)
Subsystem: Salmonella enterica serotype O:9,46,27 O antigen biosynthesis

1. UDP galactose:undecaprenyl-phosphate galactose phosphotransferase, EC 2.7.8.6
   UDP-galactose + Undecaprenylphosphate <-> UMP + alpha-D-Galactosyl-diphosphoundecaprenol  (cytosol)
Subsystem: Porphyromonas gingivalis O-LPS antigen biosynthesis

1. ATP:2-dehydro-3-deoxy-D-gluconate 6-phosphotransferase, EC 2.7.1.178, 2.7.1.45
   ATP + 2-keto-3-deoxygluconate -> H+ + ADP + 2-Keto-3-deoxy-6-phosphogluconate  (cytosol)
   Genes: NP_417983.2
2. ATP:2-dehydro-3-deoxy-D-gluconate 6-phosphotransferase, EC 2.7.1.178, 2.7.1.45
   ATP + 2-keto-3-deoxygluconate -> H+ + ADP + 2-Dehydro-3-deoxy-D-galactonate 6-phosphate  (cytosol)
   Genes: NP_417983.2
Subsystem: alginate degradation

1. 3,4-Dihydroxyphthalate carboxy-lyase (3,4-dihydroxybenzoate-forming), EC 4.1.1.69
   H+ + 3,4-Dihydroxyphthalate -> CO2 + Protocatechuate  (cytosol)
Subsystem: phthalate degradation (aerobic)

1. D-arabinitol:NAD 4-oxidoreductase, EC 1.1.1.11
   NAD + D-Lyxitol <-> H+ + NADH + D-Lyxulose  (cytosol)
   Genes: NP_416060.1 or NP_416677.1 or NP_418743.1
2. ATP:D-xylulose 5-phosphotransferase, EC 2.7.1.17
   ATP + D-Lyxulose -> H+ + ADP + D-Xylulose5-phosphate  (cytosol)
   Genes: NP_418021.1
Subsystem: D-arabitol degradation

1. Xylitol:NAD+ 2-oxidoreductase (D-xylulose-forming), EC 1.1.1.9
   NAD + Xylitol <-> H+ + NADH + D-Lyxulose  (cytosol)
   Genes: NP_416288.1
2. ATP:D-xylulose 5-phosphotransferase, EC 2.7.1.17
   ATP + D-Lyxulose -> H+ + ADP + D-Xylulose5-phosphate  (cytosol)
   Genes: NP_418021.1
Subsystem: xylitol degradation

1. 5,10-Methenyltetrahydrofolate 5-hydrolase(decyclizing), EC 3.5.4.9
   H2O + 5-10-Methenyltetrahydrofolate <-> H+ + 10-Formyltetrahydrofolate  (cytosol)
   Genes: NP_415062.1
2. 10-Formyltetrahydrofolate:5'-phosphoribosylglycinamide formyltransferase, EC 2.1.2.2
   10-Formyltetrahydrofolate + GAR <-> H+ + Tetrahydrofolate + N-Formyl-GAR  (cytosol)
   Genes: NP_416995.1
Subsystem: tetrahydrofolate salvage from 5,10-methenyltetrahydrofolate

1. Dimethylallyl-diphosphate:isopentenyl-diphosphate, EC 2.5.1.1
   Isopentenyldiphosphate + DMAPP <-> PPi + H+ + Geranyldiphosphate  (cytosol)
   Genes: NP_414955.1
Subsystem: geranyl diphosphate biosynthesis

1. Dimethylallyl-diphosphate:isopentenyl-diphosphate, EC 2.5.1.1
   Isopentenyldiphosphate + DMAPP <-> PPi + H+ + Geranyldiphosphate  (cytosol)
   Genes: NP_414955.1
2. Geranyl-diphosphate:isopentenyl-diphosphate geranyltrans-transferase, EC 2.5.1.10
   Isopentenyldiphosphate + Geranyldiphosphate -> PPi + H+ + Farnesyldiphosphate  (cytosol)
   Genes: NP_414955.1
Subsystem: trans, trans-farnesyl diphosphate biosynthesis

1. 3-Sulfo-L-alanine carboxy-lyase (taurine-forming), EC 4.1.1.15
   H+ + L-Cysteate -> CO2 + Taurine  (cytosol)
   Genes: NP_416010.1 or NP_417974.1 or NP_418096.4
Subsystem: taurine biosynthesis I

1. Taurine:2-oxoglutarate aminotransferase, EC 2.6.1.55
   2-Oxoglutarate + Taurine -> L-Glutamate + Sulfoacetaldehyde  (cytosol)
   Genes: NP_417148.1
Subsystem: taurine degradation III

1. Pyridoxine:oxygen oxidoreductase (deaminating), EC 1.4.3.5
   O2 + Pyridoxol -> H2O2 + Pyridoxal  (cytosol)
   Genes: NP_414845.1 or NP_416155.1
Subsystem: vitamin B6 degradation

1. Chorismate pyruvatemutase, EC 5.4.99.5
   Chorismate -> Prephenate  (cytosol)
   Genes: NP_417090.1 or NP_417091.1
Subsystem: L-tyrosine biosynthesis II

1. Chorismate pyruvatemutase, EC 5.4.99.5
   Chorismate -> Prephenate  (cytosol)
   Genes: NP_417090.1 or NP_417091.1
Subsystem: L-tyrosine biosynthesis III

1. Chorismate pyruvatemutase, EC 5.4.99.5
   Chorismate -> Prephenate  (cytosol)
   Genes: NP_417090.1 or NP_417091.1
Subsystem: bacilysin biosynthesis

1. chorismate:L-glutamine aminotransferase, EC 2.6.1.85, 6.3.5.8
   L-Glutamine + Chorismate <-> L-Glutamate + ADC  (cytosol)
   Genes: (NP_415780.1 or NP_416326.1) and NP_417819.1
2. 4-amino-4-deoxychorismate pyruvate-lyase, EC 4.1.3.38
   ADC -> H+ + Pyruvate + ABEE  (cytosol)
   Genes: NP_415614.1
Subsystem: 4-aminobenzoate biosynthesis

1. chorismate:L-glutamine aminotransferase, EC 2.6.1.85, 6.3.5.8
   L-Glutamine + Chorismate <-> L-Glutamate + ADC  (cytosol)
   Genes: (NP_415780.1 or NP_416326.1) and NP_417819.1
Subsystem: chloramphenicol biosynthesis

1. Chorismate hydroxymutase, EC 5.4.4.2
   Chorismate <-> Isochorismate  (cytosol)
   Genes: NP_415125.1
Subsystem: salicylate biosynthesis I

1. Prephenate:NAD+ oxidoreductase(decarboxylating), EC 1.3.1.12
   NAD + Prephenate -> CO2 + NADH + p-hydroxyphenylpyruvate  (cytosol)
   Genes: NP_417091.1
Subsystem: 3-dimethylallyl-4-hydroxybenzoate biosynthesis

1. ATP:D-Gluconate 6-phosphotransferase, EC 2.7.1.12
   ATP + GLCN -> H+ + ADP + 6-Phospho-D-gluconate  (cytosol)
   Genes: NP_417894.2
Subsystem: D-gluconate degradation

1. hypoxanthine:NAD+ oxidoreductase, EC 1.17.1.4, 1.1.1.204
   H2O + NAD + HYXN <-> H+ + NADH + XAN  (cytosol)
   Genes: (NP_414818.1 or NP_417342.1 or NP_417357.1) and NP_417344.1
2. xanthine:NAD+ oxidoreductase, EC 1.17.1.4, 1.1.1.204
   H2O + NAD + XAN <-> H+ + NADH + Urate  (cytosol)
   Genes: (NP_414818.1 or NP_417342.1 or NP_417357.1) and NP_417343.1 and NP_417344.1
Subsystem: caffeine degradation III (bacteria, via demethylation)

1. hypoxanthine:NAD+ oxidoreductase, EC 1.17.1.4, 1.1.1.204
   H2O + NAD + HYXN <-> H+ + NADH + XAN  (cytosol)
   Genes: (NP_414818.1 or NP_417342.1 or NP_417357.1) and NP_417344.1
2. xanthine:NAD+ oxidoreductase, EC 1.17.1.4, 1.1.1.204
   H2O + NAD + XAN <-> H+ + NADH + Urate  (cytosol)
   Genes: (NP_414818.1 or NP_417342.1 or NP_417357.1) and NP_417343.1 and NP_417344.1
Subsystem: theophylline degradation

1. Phosphoenolpyruvate:D-erythrose-4-phosphate C-(1-carboxyvinyl)transferase (phosphate hydrolysing, 2-carboxy-2-oxoethyl-forming), EC 2.5.1.54, 4.1.2.15
   H2O + Phosphoenolpyruvate + D-Erythrose4-phosphate -> Phosphate + DAHP  (cytosol)
   Genes: NP_415275.1 or NP_416219.1 or NP_417092.1
2. 2-Dehydro-3-deoxy-D-arabino-heptonate 7-phosphate phosphate-lyase (cyclyzing), EC 4.2.3.4, 4.6.1.3
   DAHP -> Phosphate + 5-Dehydroquinate  (cytosol)
   Genes: NP_417848.1
Subsystem: 3-dehydroquinate biosynthesis I

1. L-quinate:NAD+ 3-oxidoreductase, EC 1.1.1.282
   NAD + Quinate <-> H+ + NADH + 5-Dehydroquinate  (cytosol)
   Genes: NP_416207.1
Subsystem: shikimate degradation II

1. gamma-L-Glutamyl-L-cysteinyl-glycine:spermidine ligase (ADP-forming), EC 6.3.1.9, 6.3.1.8
   ATP + GSH + Spermidine -> Phosphate + H+ + ADP + Glutathionylspermidine  (cytosol)
   Genes: NP_417510.1 or NP_418607.1
Subsystem: glutathionylspermidine biosynthesis

1. thiosulfate:cyanide sulfurtranserase, EC 2.8.1.1
   HCN + H2S2O3 -> H+ + Sulfite + Thiocyanate  (cytosol)
   Genes: NP_415824.1
Subsystem: thiosulfate disproportionation IV (rhodanese)

1. 4-Guanidinobutanoate amidinohydrolase, EC 3.5.3.7
   H2O + 4-Guanidinobutanoate -> GABA + Urea  (cytosol)
Subsystem: L-arginine degradation X (arginine monooxygenase pathway)

1. 4-Guanidinobutanoate amidinohydrolase, EC 3.5.3.7
   H2O + 4-Guanidinobutanoate -> GABA + Urea  (cytosol)
Subsystem: L-arginine degradation XI